Peptidoglycan biosynthesis in an organism or community that the file does not name
Subsystem of modelseed (mishakula-group/BioEMMA_article), a genome-scale metabolic model of an organism or community that the file does not name. It holds 7 reactions and 5 genes.
The model file names no subsystems; reactions are grouped by the subsystem or pathway that their identifiers have in BiGG, VMH, KEGG or MetaCyc, so a group may be only a fragment of its pathway.

1. UDP-N-acetylmuramoyl-L-alanyl-D-glutamyl-L-lysine:alanyl-D-alanine (rxn03141_c0), EC 6.3.2.10
   ATP + Ala-Ala + UDP-N-acetylmuramoyl-L-alanyl-gamma-D-glutamyl-L-lysine => ADP + Phosphate + H+ + UDPMurAc(oyl-L-Ala-D-gamma-Glu-L-Lys-D-Ala-D-Ala)  (cytosol)
   Genes: BJKHBEAE_01579

2. UDPMurAc(oyl-L-Ala-D-gamma-Glu-L-Lys-D-Ala-D-Ala):undecaprenyl-phosphate phospho-N-acetylmuramoyl-pentapeptide-transferase (rxn03903_c0), EC 2.7.8.13
   Undecaprenylphosphate + UDPMurAc(oyl-L-Ala-D-gamma-Glu-L-Lys-D-Ala-D-Ala) <=> UMP + MurAc(oyl-L-Ala-D-gamma-Glu-L-Lys-D-Ala-D-Ala)-diphospho- undecaprenol  (cytosol)
   Genes: BJKHBEAE_01580

3. UDP-N-acetylmuramoyl-L-alanyl-gamma-D-glutamyl-meso-2,6-diaminopimeloyl-D-alanyl-D-alanine:undecaprenyl-phosphate phospho-N-acetylmuramoyl-pentapeptide-transferase (rxn03904_c0), EC 2.7.8.13
   Undecaprenylphosphate + UDP-N-acetylmuramoyl-L-alanyl-D-glutamyl-6-carboxy-L-lysyl-D-alanyl- D-alanine <=> UMP + Undecaprenyl-diphospho-N-acetylmuramoyl-L-alanyl-D-glutamyl-meso-2-6-diaminopimeloyl-D-alanyl-D-alanine  (cytosol)
   Genes: BJKHBEAE_01580

4. UDP-N-acetyl-D-glucosamine:undecaprenyl-diphospho-N-acetylmuramoyl-L-alanyl-gamma-D-glutamyl-meso-2,6-diaminopimeloyl-D-alanyl-D-alanine 4-beta-N-acetylglucosaminlytransferase (rxn03408_c0), EC 2.4.1.227
   UDP-N-acetylglucosamine + Undecaprenyl-diphospho-N-acetylmuramoyl-L-alanyl-D-glutamyl-meso-2-6-diaminopimeloyl-D-alanyl-D-alanine <=> UDP + Undecaprenyl-diphospho-N-acetylmuramoyl--N-acetylglucosamine-L-ala-D-glu-meso-2-6-diaminopimeloyl-D-ala-D-ala  (cytosol)
   Genes: BJKHBEAE_01583

5. UDP-N-acetyl-D-glucosamine:N-acetyl-alpha-D-muramyl(oyl-L-Ala-gamma-D-Glu-L-Lys-D-Ala-D-Ala)-diphosphoundecaprenol 4-beta-N-acetylglucosaminlytransferase (rxn03933_c0), EC 2.4.1.227
   UDP-N-acetylglucosamine + MurAc(oyl-L-Ala-D-gamma-Glu-L-Lys-D-Ala-D-Ala)-diphospho- undecaprenol <=> UDP + Undecaprenyl-diphospho-N-acetylmuramoyl-(N-acetylglucosamine)-L-alanyl-gamma-D-glutamyl-L-lysyl-D-alanyl-D-alanine  (cytosol)
   Genes: BJKHBEAE_01583

6. Undecaprenyl-diphospho-N-acetylmuramoyl-(N-acetylglucosamine)-L-alanyl-gamma-D-glutamyl-L-lysyl-D-alanyl-D-alanine:ammonia ligase (ADP-forming) (rxn03407_c0), EC 6.3.5.-
   ATP + NH3 + Undecaprenyl-diphospho-N-acetylmuramoyl-(N-acetylglucosamine)-L-alanyl-gamma-D-glutamyl-L-lysyl-D-alanyl-D-alanine => ADP + Phosphate + H+ + Undecaprenyl-diphospho-N-acetylmuramoyl-(N-acetylglucosamine)-L-alanyl-D-isoglutaminyl-L-lysyl-D-alanyl-D-alanine  (cytosol)
   Genes: BJKHBEAE_03571

7. Undecaprenyl-diphosphate phosphohydrolase (rxn03901_c0), EC 3.6.1.27
   H2O + Bactoprenyl diphosphate => Phosphate + 2 H+ + Undecaprenylphosphate  (cytosol)
   Genes: BJKHBEAE_01865

Genes: BJKHBEAE_01583, BJKHBEAE_01580, BJKHBEAE_03571, BJKHBEAE_01579, BJKHBEAE_01865